Riboflavin metabolism in Gardnerella vaginalis
Subsystem of 2702.179 (emmamglass/bacterialvaginosis_interactions), a genome-scale metabolic model of Gardnerella vaginalis. It holds 4 reactions and 3 genes.
The model file names no subsystems; reactions are grouped by the subsystem or pathway that their identifiers have in BiGG, VMH, KEGG or MetaCyc, so a group may be only a fragment of its pathway.
Gene identifiers with a prefix, such as gva:HMPREF0424_0288, appear to be sequence matches in KEGG and can belong to other species.

- Riboflavin + ATP ⇌ ADP + FMN in the cytosol. ATP:riboflavin 5'-phosphotransferase (EC 2.7.1.26), encoded by gva:HMPREF0424_0288 or sbr:SY1_23010.
- ATP + FMN → FAD + PPi in the cytosol. ATP:FMN adenylyltransferase (EC 2.7.7.2), encoded by gva:HMPREF0424_0288 or sbr:SY1_23010.
- 5-Amino-6--5-phosphoribitylaminouracil + H2O → 4--1-D-Ribitylamino-5-aminouracil + Phosphate in the cytosol. 5-amino-6-(5-phosphoribitylamino)uracil phosphatase (EC 3.1.3.-, 3.1.3.104), encoded by palb:EJC50_16670.
- FAD + H2O → FMN + AMP + 2 H+ in the cytosol. FAD nucleotidohydrolase (EC 3.6.1.18, 3.6.1.9), no gene assigned.

Genes: gva:HMPREF0424_0288, sbr:SY1_23010, palb:EJC50_16670